One subsystem of S1SBMLmodel (Benjamin-Reyes-S/MitoCore-curation-workflow), a genome-scale metabolic model of Homo sapiens: 12 reactions and 10 genes.

reaction | equation | compartment | EC | gene rule | PMID
OIVD2m NAD+ + CoA + 3-Methyl-2-oxobutanoicacid -> NADH + CO2 + 2-Methylpropanoyl-CoA | NAD [mitochondrion] + CoA [mitochondrion] + 3-Methyl-2-oxobutanoic acid [mitochondrion] + 1.04822e-06 Pseudo-metabolite of protein ENSG00000137992 [sMOMENT] + 1.04822e-06 Pseudo-metabolite of protein ENSG00000091140 [sMOMENT] + 0.000210993 prot_pool pseudometabolite for unmeasured proteins [autoPACMEN] => NADH [mitochondrion] + CO2 [mitochondrion] + 2-Methylpropanoyl-CoA [mitochondrion] | several | 1.2.4.4, 2.3.1.168, 1.8.1.4 | BCKDHA and BCKDHB and DBT and DLD | -
r0560 2-Methylpropanoyl-CoA + Q --> 2-Methylprop-2-enoyl-CoA + QH2 | 2-Methylpropanoyl-CoA [mitochondrion] + Ubiquinone [mitochondrion] + 1.34192e-05 Pseudo-metabolite of protein ENSG00000122971 [sMOMENT] + 0.000594431 prot_pool pseudometabolite for unmeasured proteins [autoPACMEN] => 2-Methylprop-2-enoyl-CoA [mitochondrion] + Ubiquinol [mitochondrion] | several | 1.3.8.1 | ACADS | -
ECOAH12m 2-Methylprop-2-enoyl-CoA + H2O --> (S)-3-Hydroxyisobutyryl-CoA | H2O [mitochondrion] + 2-Methylprop-2-enoyl-CoA [mitochondrion] + 1.45054e-06 Pseudo-metabolite of protein ENSG00000127884 [sMOMENT] + 4.5528e-05 prot_pool pseudometabolite for unmeasured proteins [autoPACMEN] => (S)-3-Hydroxyisobutyryl-CoA [mitochondrion] | several | 4.2.1.17 | ECHS1 | -
ECOAH12m 2-Methylprop-2-enoyl-CoA + H2O --> (S)-3-Hydroxyisobutyryl-CoA | (S)-3-Hydroxyisobutyryl-CoA [mitochondrion] + 1.45054e-06 Pseudo-metabolite of protein ENSG00000127884 [sMOMENT] + 4.5528e-05 prot_pool pseudometabolite for unmeasured proteins [autoPACMEN] => H2O [mitochondrion] + 2-Methylprop-2-enoyl-CoA [mitochondrion] | several | 4.2.1.17 | ECHS1 | -
3HBCOAHLm (S)-3-Hydroxyisobutyryl-CoA + H2O --> CoA + (S)-3-Hydroxyisobutyrate | H2O [mitochondrion] + (S)-3-Hydroxyisobutyryl-CoA [mitochondrion] + 5.55001e-05 Pseudo-metabolite of protein ENSG00000198130 [sMOMENT] + 0.00241325 prot_pool pseudometabolite for unmeasured proteins [autoPACMEN] => H [mitochondrion] + CoA [mitochondrion] + 3-Hydroxy-2-methylpropanoate [mitochondrion] | several | 3.2.1.4 | HIBCH | -
3HBCOAHLm (S)-3-Hydroxyisobutyryl-CoA + H2O --> CoA + (S)-3-Hydroxyisobutyrate | H [mitochondrion] + CoA [mitochondrion] + 3-Hydroxy-2-methylpropanoate [mitochondrion] + 5.55001e-05 Pseudo-metabolite of protein ENSG00000198130 [sMOMENT] + 0.00241325 prot_pool pseudometabolite for unmeasured proteins [autoPACMEN] => H2O [mitochondrion] + (S)-3-Hydroxyisobutyryl-CoA [mitochondrion] | several | 3.2.1.4 | HIBCH | -
HIBDm (S)-3-Hydroxyisobutyrate + NAD+ --> (S)-Methylmalonatesemialdehyde + NADH + H+ | NAD [mitochondrion] + 3-Hydroxy-2-methylpropanoate [mitochondrion] + 7.76783e-06 Pseudo-metabolite of protein ENSG00000106049 [sMOMENT] + 0.00027443 prot_pool pseudometabolite for unmeasured proteins [autoPACMEN] => H [mitochondrion] + NADH [mitochondrion] + 2-Methyl-3-oxopropanoate [mitochondrion] + arm reaction metabolite for splitting of HIBDm forward [sMOMENT] | several | 1.1.1.31, 1.1.1.35 | HIBADH | -
HIBDm (S)-3-Hydroxyisobutyrate + NAD+ --> (S)-Methylmalonatesemialdehyde + NADH + H+ | H [mitochondrion] + NADH [mitochondrion] + 2-Methyl-3-oxopropanoate [mitochondrion] + 7.76783e-06 Pseudo-metabolite of protein ENSG00000106049 [sMOMENT] + 0.00027443 prot_pool pseudometabolite for unmeasured proteins [autoPACMEN] => NAD [mitochondrion] + 3-Hydroxy-2-methylpropanoate [mitochondrion] + arm reaction metabolite for splitting of HIBDm [sMOMENT] | several | 1.1.1.31, 1.1.1.35 | HIBADH | -
HIBDm (S)-3-Hydroxyisobutyrate + NAD+ --> (S)-Methylmalonatesemialdehyde + NADH + H+ | NAD [mitochondrion] + 3-Hydroxy-2-methylpropanoate [mitochondrion] + 7.76783e-06 Pseudo-metabolite of protein ENSG00000138796 [sMOMENT] + 0.00026639 prot_pool pseudometabolite for unmeasured proteins [autoPACMEN] => H [mitochondrion] + NADH [mitochondrion] + 2-Methyl-3-oxopropanoate [mitochondrion] + arm reaction metabolite for splitting of HIBDm forward [sMOMENT] | several | 1.1.1.31, 1.1.1.35 | HADH | -
HIBDm (S)-3-Hydroxyisobutyrate + NAD+ --> (S)-Methylmalonatesemialdehyde + NADH + H+ | H [mitochondrion] + NADH [mitochondrion] + 2-Methyl-3-oxopropanoate [mitochondrion] + 7.76783e-06 Pseudo-metabolite of protein ENSG00000138796 [sMOMENT] + 0.00026639 prot_pool pseudometabolite for unmeasured proteins [autoPACMEN] => NAD [mitochondrion] + 3-Hydroxy-2-methylpropanoate [mitochondrion] + arm reaction metabolite for splitting of HIBDm [sMOMENT] | several | 1.1.1.31, 1.1.1.35 | HADH | -
VALTAm L-Valine + 2-Oxoglutarate --> 3-Methyl-2-oxobutanoicacid + L-Glutamate | 2-Oxoglutarate [mitochondrion] + L-Valine [mitochondrion] + 3.24696e-05 Pseudo-metabolite of protein ENSG00000105552 [sMOMENT] + 0.00143802 prot_pool pseudometabolite for unmeasured proteins [autoPACMEN] => L-Glutamate [mitochondrion] + 3-Methyl-2-oxobutanoic acid [mitochondrion] | several | 2.6.1.42 | BCAT2 | -
VALTAm L-Valine + 2-Oxoglutarate --> 3-Methyl-2-oxobutanoicacid + L-Glutamate | L-Glutamate [mitochondrion] + 3-Methyl-2-oxobutanoic acid [mitochondrion] + 3.24696e-05 Pseudo-metabolite of protein ENSG00000105552 [sMOMENT] + 0.00143802 prot_pool pseudometabolite for unmeasured proteins [autoPACMEN] => 2-Oxoglutarate [mitochondrion] + L-Valine [mitochondrion] | several | 2.6.1.42 | BCAT2 | -

Genes: BCKDHA, BCKDHB, DBT, DLD, ACADS, BCAT2, ECHS1, HIBCH, HIBADH, HADH

Subsystem: Valine degradation